# Caprolactam degradation - Acinetobacter sp. NyZ410
KEGG pathway acny00930
Organism: Acinetobacter sp. NyZ410 (Prokaryotes > Bacteria > other Gammaproteobacteria > Acinetobacter)
Projected from a reference pathway through KEGG orthologs, so not all of it need apply to this organism.
Only part of this genome's gene assignments is listed here.
Class: Metabolism > Xenobiotics biodegradation and metabolism

[Reactions]
  5-Carboxy-2-pentenoyl-CoA => (3S)-3-Hydroxyadipyl-CoA. 5-Carboxy-2-pentenoyl-CoA + H2O <=> (3S)-3-Hydroxyadipyl-CoA (R06942, EC 4.2.1.17). Catalysed by 3-hydroxyacyl-CoA dehydrogenase / enoyl-CoA hydratase / 3-hydroxybutyryl-CoA epimerase / enoyl-CoA isomerase: fadB (MTO68_01350).
  (3S)-3-Hydroxyadipyl-CoA => 3-Oxoadipyl-CoA. (3S)-3-Hydroxyadipyl-CoA + NAD+ <=> 3-Oxoadipyl-CoA + NADH + H+ (R06941, EC 1.1.1.35). Catalysed by 3-hydroxyacyl-CoA dehydrogenase / enoyl-CoA hydratase / 3-hydroxybutyryl-CoA epimerase / enoyl-CoA isomerase: fadB.
